A KEGG organism pathway
Organism: Sphingomonas sp. NIC1 (Prokaryotes > Bacteria > Alphaproteobacteria > Sphingomonas)
Projected from a reference pathway through KEGG orthologs, so not all of it need apply to this organism.

## Reaction sequence 1
1. 5-Phospho-alpha-D-ribose 1-diphosphate <=> 1-(5-Phospho-D-ribosyl)-ATP. 1-(5-Phospho-D-ribosyl)-ATP + Diphosphate <=> ATP + 5-Phospho-alpha-D-ribose 1-diphosphate (R01071, EC 2.4.2.17). Catalysed by ATP phosphoribosyltransferase: A7E77_10760; ATP phosphoribosyltransferase regulatory subunit: A7E77_04820.
2. 1-(5-Phospho-D-ribosyl)-ATP => Phosphoribosyl-AMP. 1-(5-Phospho-D-ribosyl)-ATP + H2O <=> Phosphoribosyl-AMP + Diphosphate (R04035, EC 3.6.1.31). Catalysed by phosphoribosyl-ATP pyrophosphohydrolase: A7E77_02140.
3. Phosphoribosyl-AMP => 5-(5-Phospho-D-ribosylaminoformimino)-1-(5-phosphoribosyl)-imidazole-4-carboxamide. Phosphoribosyl-AMP + H2O <=> 5-(5-Phospho-D-ribosylaminoformimino)-1-(5-phosphoribosyl)-imidazole-4-carboxamide (R04037, EC 3.5.4.19). Catalysed by phosphoribosyl-AMP cyclohydrolase: A7E77_14495.
4. 5-(5-Phospho-D-ribosylaminoformimino)-1-(5-phosphoribosyl)-imidazole-4-carboxamide <=> N-(5'-Phospho-D-1'-ribulosylformimino)-5-amino-1-(5''-phospho-D-ribosyl)-4-imidazolecarboxamide (R04640, EC 5.3.1.16). Catalysed by phosphoribosylformimino-5-aminoimidazole carboxamide ribotide isomerase: A7E77_02120.
5. N-(5'-Phospho-D-1'-ribulosylformimino)-5-amino-1-(5''-phospho-D-ribosyl)-4-imidazolecarboxamide => D-erythro-1-(Imidazol-4-yl)glycerol 3-phosphate. N-(5'-Phospho-D-1'-ribulosylformimino)-5-amino-1-(5''-phospho-D-ribosyl)-4-imidazolecarboxamide + L-Glutamine <=> D-erythro-1-(Imidazol-4-yl)glycerol 3-phosphate + 1-(5'-Phosphoribosyl)-5-amino-4-imidazolecarboxamide + L-Glutamate (R04558, EC 4.3.2.10). Catalysed by imidazole glycerol-phosphate synthase subunit HisF: A7E77_02125; imidazole glycerol-phosphate synthase subunit HisH: A7E77_02110.
6. D-erythro-1-(Imidazol-4-yl)glycerol 3-phosphate => 3-(Imidazol-4-yl)-2-oxopropyl phosphate. D-erythro-1-(Imidazol-4-yl)glycerol 3-phosphate <=> 3-(Imidazol-4-yl)-2-oxopropyl phosphate + H2O (R03457, EC 4.2.1.19). Catalysed by imidazoleglycerol-phosphate dehydratase: A7E77_02100.
7. 3-(Imidazol-4-yl)-2-oxopropyl phosphate <=> L-Histidinol phosphate. L-Histidinol phosphate + 2-Oxoglutarate <=> 3-(Imidazol-4-yl)-2-oxopropyl phosphate + L-Glutamate (R03243, EC 2.6.1.9). Catalysed by histidinol-phosphate aminotransferase: A7E77_07430.
8. L-Histidinol phosphate => L-Histidinol. L-Histidinol phosphate + H2O <=> L-Histidinol + Orthophosphate (R03013, EC 3.1.3.15). Catalysed by histidinol-phosphatase: A7E77_08285.
9. L-Histidinol => L-Histidinal. L-Histidinol + NAD+ <=> L-Histidinal + NADH + H+ (R03012, EC 1.1.1.23). Catalysed by histidinol dehydrogenase: A7E77_10755.
10. L-Histidinal => L-Histidine. L-Histidinal + H2O + NAD+ <=> L-Histidine + NADH + H+ (R01163, EC 1.1.1.23). Catalysed by histidinol dehydrogenase: A7E77_10755.

## Further reactions
- L-Glutamate + L-Cysteine => gamma-L-Glutamyl-L-cysteine. ATP + L-Glutamate + L-Cysteine <=> ADP + Orthophosphate + gamma-L-Glutamyl-L-cysteine (R00894, EC 6.3.2.2). Catalysed by glutamate---cysteine ligase: A7E77_14775.
- L-Histidine => Hercynine. L-Histidine + 3 S-Adenosyl-L-methionine + H+ <=> Hercynine + 3 S-Adenosyl-L-homocysteine (R01169, EC 2.1.1.44). Catalysed by L-histidine Nalpha-methyltransferase: A7E77_06940.
- Imidazole-4-acetaldehyde => Imidazole-4-acetate. Imidazole-4-acetaldehyde + NAD+ + H2O <=> Imidazole-4-acetate + NADH + H+ (R04065, EC 1.2.1.3). Catalysed by aldehyde dehydrogenase (NAD+): A7E77_11225.
- N-Methylhistamine => Methylimidazole acetaldehyde. N-Methylhistamine + H2O + Oxygen <=> Methylimidazole acetaldehyde + Ammonia + Hydrogen peroxide (R04674, EC 1.4.3.4). Catalysed by monoamine oxidase: A7E77_12345.

This pathway is Histidine metabolism - Sphingomonas sp. NIC1.
KEGG pathway snj00340
Class: Metabolism > Amino acid metabolism

## Modules complete in this genome
- Histidine biosynthesis, PRPP => histidine (M00026)
